SRR9206446.asm1 (Gibbons-Lab/2021_microbiome_course_data): TCA cycle
Organism: an organism or community that the file does not name
5 reactions and 9 genes.
The model file names no subsystems; reactions are grouped by the subsystem or pathway that their identifiers have in BiGG, VMH, KEGG or MetaCyc, so a group may be only a fragment of its pathway.

- Fumarate + Menaquinol 6 => Menaquinone 6 + Succinate in the cytosol. FRD5 (EC 1.3.99.1), no gene assigned. MetaNetX MNXR99640.
- 2-Oxoglutarate + CoA + Oxidized ferredoxin => H+ + CO2 + Reduced ferredoxin + Succinyl-CoA in the cytosol. 2-oxoglutarate synthase (rev) (EC 1.2.7.3), encoded by k141_122_78 and k141_122_79. MetaNetX MNXR102196.
- ATP + Bicarbonate + Pyruvate => ADP + H+ + Oxaloacetate + Phosphate in the cytosol. Pyruvate carboxylase (EC 6.4.1.1), encoded by k141_36_62 or k141_90_23 or k141_90_24 or k141_93_29 or (k141_90_23 and k141_93_29). Rhea 20844, 20845; KEGG R00344; MetaNetX MNXR102391.
- Dihydrolipoamide + NAD+ => H+ + Lipoamide + NADH in the cytosol. Pyruvate dehydrogenase (dihydrolipoamide dehydrogenase) reversible (EC 1.8.1.4), encoded by k141_115_72 or k141_17_31 or k141_49_27. Rhea 33059, 33060; KEGG R01698; MetaNetX MNXR100066.
- 2-Oxoglutarate + H+ + Lipoamide <=> CO2 + S Succinyldihydrolipoamide in the cytosol. Oxoglutarate dehydrogenase (lipoamide) (EC 1.2.4.2), no gene assigned. MetaNetX MNXR95657.

Genes: k141_122_78, k141_122_79, k141_36_62, k141_90_23, k141_90_24, k141_93_29, k141_115_72, k141_17_31, k141_49_27